One subsystem of AGORA2 Staphylococcus aureus subsp aureus VCU006, a genome-scale metabolic model of Staphylococcus aureus subsp aureus VCU006, version 2.01: 11 reactions and 11 genes.

1. 3-deoxy-D-arabino-heptulosonate 7-phosphate synthetase, EC 4.1.2.15
   D-Erythrose 4-phosphate + Water + Phosphoenolpyruvate => 2-Dehydro-3-deoxy-D-arabino-heptonate 7-phosphate + hydrogenphosphate  (cytosol)
   Genes: SEVCU006_RS10940 and unknown genes

2. 3-dehydroquinate synthase, EC 4.2.3.4
   2-Dehydro-3-deoxy-D-arabino-heptonate 7-phosphate => 3-Dehydroquinate + hydrogenphosphate  (cytosol)
   Genes: SEVCU006_RS13840

3. 3-dehydroquinate dehydratase, irreversible, EC 4.2.1.10
   3-Dehydroquinate => 3-Dehydroshikimate + Water  (cytosol)
   Genes: SEVCU006_RS11420

4. shikimate dehydrogenase, EC 1.1.1.25
   3-Dehydroshikimate + proton + Nicotinamide adenine dinucleotide phosphate - reduced <=> Nicotinamide adenine dinucleotide phosphate + Shikimate  (cytosol)
   Genes: SEVCU006_RS10235

5. shikimate kinase, EC 2.7.1.71
   ATP + Shikimate => ADP + proton + Shikimate 5-phosphate  (cytosol)
   Genes: 904313.3.2098_1.peg

6. 3-phosphoshikimate 1-carboxyvinyltransferase, EC 2.5.1.19
   Phosphoenolpyruvate + Shikimate 5-phosphate <=> 5-O-(1-Carboxyvinyl)-3-phosphoshikimate + hydrogenphosphate  (cytosol)
   Genes: 904313.3.2022_6.peg

7. chorismate synthase, EC 4.2.3.5
   5-O-(1-Carboxyvinyl)-3-phosphoshikimate => chorismate + hydrogenphosphate  (cytosol)
   Genes: 904313.3.2024_9.peg

8. chorismate mutase, EC 5.4.99.5
   chorismate => Prephenate  (cytosol)
   Genes: 904313.3.1464_10.peg

9. L-arogenate:2-oxoglutarate aminotransferase, EC 2.6.1.57
   L-Arogenate + Oxaloacetate <=> L-aspartate + Prephenate  (cytosol)
   Genes: 904313.3.1273_21.peg or 904313.3.2216_17.peg

10. prephenate dehydratase, EC 4.2.1.51
   proton + Prephenate => Carbon dioxide + Water + keto-phenylpyruvate  (cytosol)
   Genes: 904313.3.60_13.peg

11. Phenylalanine Transaminase, EC 2.6.1.1, 2.6.1.42, 2.6.1.5, 2.6.1.57, 2.6.1.58, 2.6.1.9
   2-Oxoglutarate + L-phenylalanine <=> L-glutamate + keto-phenylpyruvate  (cytosol)
   Genes: 904313.3.1273_21.peg or 904313.3.2216_17.peg

Genes: 904313.3.1464_10.peg, 904313.3.2024_9.peg, SEVCU006_RS10940, SEVCU006_RS13840, SEVCU006_RS11420, 904313.3.1273_21.peg, 904313.3.2216_17.peg, 904313.3.60_13.peg, 904313.3.2022_6.peg, SEVCU006_RS10235, 904313.3.2098_1.peg

Subsystem: Phenylalanine metabolism